One subsystem of MegaModel for ASV00030;seqs=1023078;samples=1476 from 1 members (ModelSEED/MicrobiomeNotebooks), a genome-scale metabolic model of an organism or community that the file does not name: 11 reactions and 12 genes.
The model file names no subsystems; reactions are grouped by the subsystem or pathway that their identifiers have in BiGG, VMH, KEGG or MetaCyc, so a group may be only a fragment of its pathway.

reaction | equation | compartment | EC | gene rule | PMID
homoserine dehydrogenase (NADPH) | L-homoserine + NADP+ <=> L-Aspartate 4-semialdehyde + H+ + NADPH | cytosol | 1.1.1.3 | g.239965.CDS.1245 or g.239965.CDS.1245 | -
aspartate-semialdehyde dehydrogenase | L-Aspartate 4-semialdehyde + NADP+ + phosphate <=> 4-Phospho-L-aspartate + H+ + NADPH | cytosol | 1.2.1.11 | g.239965.CDS.1397 or g.239965.CDS.1397 | -
dihydrodipicolinate synthase | L-Aspartate 4-semialdehyde + Pyruvate => 2,3-Dihydrodipicolinate + 2 H2O + H+ | cytosol | 4.3.3.7 | - | -
dihydrodipicolinate reductase (NADPH) | 2,3-Dihydrodipicolinate + H+ + NADPH => 2,3,4,5-Tetrahydrodipicolinate + NADP+ | cytosol | 1.3.1.26 | g.239965.CDS.1125 or g.239965.CDS.1125 | -
tetrahydrodipicolinate succinylase | H2O + Succinyl-CoA + 2,3,4,5-Tetrahydrodipicolinate => CoA + N-Succinyl-2-L-amino-6-oxoheptanedioate | cytosol | 2.3.1.117 | g.239965.CDS.838 or g.239965.CDS.838 | -
succinyldiaminopimelate transaminase | 2-Oxoglutarate + N-Succinyl-LL-2,6-diaminoheptanedioate <=> N-Succinyl-2-L-amino-6-oxoheptanedioate + L-glutamate | cytosol | 2.6.1.17 | g.239965.CDS.122 or g.239965.CDS.188 | -
homoserine kinase | ATP + L-homoserine => O-phosphonato-L-homoserine(2-) + ADP + H+ | cytosol | 2.7.1.39 | g.239965.CDS.1535 or g.239965.CDS.885 | -
Threonine Synthase | H2O + O-phosphonato-L-homoserine(2-) => phosphate + L-threonine | cytosol | 4.2.3.1 | g.239965.CDS.228 | -
succinyl-diaminopimelate desuccinylase | N-Succinyl-LL-2,6-diaminoheptanedioate + H2O => LL-2,6-Diaminoheptanedioate + Succinate | cytosol | 3.5.1.18 | g.239965.CDS.1454 | -
diaminopimelate epimerase | LL-2,6-Diaminoheptanedioate <=> meso-2,6-Diaminoheptanedioate | cytosol | 5.1.1.7 | g.239965.CDS.634 | -
diaminopimelate decarboxylase | meso-2,6-Diaminoheptanedioate + H+ => L-lysine + CO2 | cytosol | 4.1.1.20 | g.239965.CDS.1001 | -

Subsystem: Threonine and Lysine Metabolism